Secondary transporters in an organism or community that the file does not name
Subsystem of NP_bin_6_pep (JianfengLiu1/Biohydrogen_GEMs_iMeta), a genome-scale metabolic model of an organism or community that the file does not name. It holds 5 reactions and 2 genes.
The model file names no subsystems; reactions are grouped by the subsystem or pathway that their identifiers have in BiGG, VMH, KEGG or MetaCyc, so a group may be only a fragment of its pathway.

reaction | equation | compartment | EC | gene rule | PMID
CELBt2 | Cellobiose [extracellular space] + H+ [extracellular space] => Cellobiose [cytosol] + H+ [cytosol] | several | - | NP_bin_6_GM000733 | -
GALt2_3 | Beta D-Galactose [extracellular space] + H+ [extracellular space] => Beta D-Galactose [cytosol] + H+ [cytosol] | several | - | NP_bin_6_GM000733 | -
GLCAt2 | Alpha D-glucose [extracellular space] + H+ [extracellular space] => Alpha D-glucose [cytosol] + H+ [cytosol] | several | - | NP_bin_6_GM000733 | -
D sorbitol transport in via proton symport | H+ [extracellular space] + D-Sorbitol [extracellular space] => H+ [cytosol] + D-Sorbitol [cytosol] | several | - | NP_bin_6_GM000733 | -
Major Facilitator(MFS) TCDB:2.A.1.14.6 | Sodium [extracellular space] + Phosphate [extracellular space] => Sodium [cytosol] + Phosphate [cytosol] | several | - | NP_bin_6_GM000854 | -